469616.30 (emmamglass/Bacterial_Pathogens_GENRE_Database): Vitamin B6 metabolism
Organism: Fusobacterium mortiferum ATCC 9817
5 reactions and 6 genes.
The model file names no subsystems; reactions are grouped by the subsystem or pathway that their identifiers have in BiGG, VMH, KEGG or MetaCyc, so a group may be only a fragment of its pathway.
Gene identifiers with a prefix, such as rru:Rru_A1059, appear to be sequence matches in KEGG and can belong to other species.

- Pyridoxol + NADP ⇌ Pyridoxal + NADPH + H+ in the cytosol. PYRIDOXINE-4-DEHYDROGENASE-RXN (EC 1.1.1.65), encoded by rru:Rru_A1059 or gma:AciX8_4547.
- ATP + Pyridoxal ⇌ ADP + Pyridoxal phosphate + H+ in the cytosol. Rxnbwi-11.D (EC 2.7.1.35), encoded by fmo:C4N19_11595.
- Pyridoxal phosphate + L-Glutamate → L-Glutamine + Glyceraldehyde3-phosphate + D-Ribulose5-phosphate in the cytosol. R07456, encoded by fmo:C4N19_00615 or fmo:C4N19_00610 or fac:FACI_IFERC01G1745.
- ATP + Pyridoxol ⇌ Pyridoxine phosphate + ADP + H+ in the cytosol. 2.7.1.35 (Plastidal) (EC 2.7.1.-), encoded by fmo:C4N19_11595.
- PM + ATP ⇌ Pyridoxamine phosphate + ADP + H+ in the cytosol. 2.7.1.35 (Plastidal), encoded by fmo:C4N19_11595.